One subsystem of Path2Models BMID000000142293, a genome-scale metabolic model of Streptococcus pneumoniae gamPNI0373: 21 reactions and 21 genes.
The model assigns no subsystems; reactions are grouped by the KEGG pathway of their KEGG reaction, so a group may be only a fragment of its pathway. Arrows are two-way because the pipeline did not curate directions.

1. alpha-D-Glucose 6-phosphate ketol-isomerase, EC 5.3.1.9
   beta-D-fructofuranose 6-phosphate(2-) ⇌ alpha-D-glucose 6-phosphate(2-)  (intracellular)
   Genes: HMPREF1038_02080

2. alpha-D-Glucose 1-phosphate 1,6-phosphomutase, EC 5.4.2.10, 5.4.2.2, 5.4.2.5, 5.4.2.6, 5.4.2.8
   alpha-D-glucose 6-phosphate(2-) ⇌ alpha-D-glucose 1-phosphate(2-)  (intracellular)
   Genes: HMPREF1038_01481

3. UTP:alpha-D-glucose-1-phosphate uridylyltransferase, EC 2.7.7.9
   H(+) + diphosphate(3-) + UDP-D-glucose(2-) ⇌ H(+) + UTP (3-) + alpha-D-glucose 1-phosphate(2-)  (intracellular)
   Genes: HMPREF1038_02102

4. ATP:alpha-D-glucose-1-phosphate adenylyltransferase, EC 2.7.7.27
   H(+) + ATP + alpha-D-glucose 1-phosphate(2-) ⇌ diphosphate(3-) + ADP-D-glucose  (intracellular)
   Genes: HMPREF1038_01056 or HMPREF1038_01057

5. ADP-glucose:1,4-alpha-D-glucan 4-alpha-D-glucosyltransferase, EC 2.4.1.21
   linear maltodextrin + ADP ⇌ ADP-D-glucose + linear maltodextrin  (intracellular)
   Genes: HMPREF1038_01055

6. 1,4-alpha-D-Glucan:1,4-alpha-D-glucan 6-alpha-D-(1,4-alpha-D-glucano)-transferase, EC 2.4.1.18
   linear maltodextrin ⇌ starch  (intracellular)
   Genes: HMPREF1038_01058

7. 1,4-alpha-D-Glucan glucanohydrolase, EC 3.2.1.1
   starch ⇌ starch + H2O  (intracellular)
   Genes: HMPREF1038_01370

8. 1,4-alpha-D-Glucan:orthophosphate alpha-D-glucosyltransferase, EC 2.4.1.1
   linear maltodextrin + alpha-D-glucose 1-phosphate(2-) ⇌ starch + phosphate  (intracellular)
   Genes: HMPREF1038_02118

9. 1,4-alpha-D-Glucan:1,4-alpha-D-glucan 4-alpha-D-glycosyltransferase, EC 2.4.1.25
   maltose ⇌ D-glucopyranose + linear maltodextrin  (intracellular)
   Genes: HMPREF1038_02119

10. alpha,alpha-Trehalose-6-phosphate phosphoglucohydrolase, EC 3.2.1.122, 3.2.1.93
   H2O + alpha,alpha-trehalose 6-phosphate(2-) ⇌ D-glucopyranose + beta-D-glucose 6-phosphate(2-)  (intracellular)
   Genes: HMPREF1038_01850

11. sucrose:phosphate alpha-D-glucosyltransferase, EC 2.4.1.7
   sucrose + phosphate ⇌ beta-D-fructofuranose + alpha-D-glucose 1-phosphate(2-)  (intracellular)
   Genes: HMPREF1038_01866

12. ATP:D-fructose 6-phosphotransferase, EC 2.7.1.1, 2.7.1.4
   H(+) + ADP + beta-D-fructofuranose 6-phosphate(2-) ⇌ beta-D-fructofuranose + ATP  (intracellular)
   Genes: HMPREF1038_01701

13. Sucrose 6-phosphate fructohydrolase, EC 3.2.1.26, 3.2.1.-
   H2O + Sucrose 6-phosphate ⇌ beta-D-fructofuranose + alpha-D-glucose 6-phosphate(2-)  (intracellular)
   Genes: HMPREF1038_01704 or HMPREF1038_01757

14. ATP:alpha-D-glucose 6-phosphotransferase, EC 2.7.1.1, 2.7.1.2
   H(+) + alpha-D-glucose 6-phosphate(2-) + ADP ⇌ ATP + alpha-D-glucose  (intracellular)
   Genes: HMPREF1038_00695

15. sucrose alpha-glucohydrolase, EC 3.2.1.20, 3.2.1.21, 3.2.1.22, 3.2.1.26, 3.2.1.48
   sucrose + H2O ⇌ beta-D-fructofuranose + alpha-D-glucose  (intracellular)
   Genes: HMPREF1038_01704 or HMPREF1038_01757

16. maltose glucohydrolase, EC 3.2.1.20
   maltose + H2O ⇌ 2 alpha-D-glucose  (intracellular)
   Genes: HMPREF1038_02119

17. alpha-D-Glucose 6-phosphate phosphohydrolase, EC 3.1.3.9
   H2O + alpha-D-glucose 6-phosphate(2-) ⇌ phosphate + alpha-D-glucose  (intracellular)
   Genes: HMPREF1038_00695

18. UDP-glucose:NAD+ 6-oxidoreductase, EC 1.1.1.22
   H2O + UDP-D-glucose(2-) + 2 NAD(+) ⇌ 3 H(+) + 2 NADH(2-) + UDP-alpha-D-glucuronate(3-)  (intracellular)
   Genes: HMPREF1038_00215 or HMPREF1038_00406

19. protein-Npi-phospho-L-histidine:sugar phosphotransferase, EC 2.7.1.69
   2 H(+) + Sucrose 6-phosphate + Protein histidine ⇌ sucrose + Protein N(pi)-phospho-L-histidine  (intracellular)
   Genes: HMPREF1038_01702

20. R02780, EC 2.7.1.69
   2 H(+) + alpha,alpha-trehalose 6-phosphate(2-) + Protein histidine ⇌ alpha,alpha-trehalose + Protein N(pi)-phospho-L-histidine  (intracellular)
   Genes: HMPREF1038_00770 or HMPREF1038_01851

21. Protein-N(pai)-phosphohistidine:sugar N(pai)-phosphotransferase, EC 2.7.1.69
   2 H(+) + maltose 6'-phosphate(2-) + Protein histidine ⇌ maltose + Protein N(pi)-phospho-L-histidine  (intracellular)
   Genes: HMPREF1038_00770

Genes: HMPREF1038_02080, HMPREF1038_01481, HMPREF1038_00695, HMPREF1038_02102, HMPREF1038_00215, HMPREF1038_00406, HMPREF1038_01701, HMPREF1038_01704, HMPREF1038_01757, HMPREF1038_01702, HMPREF1038_01056, HMPREF1038_01057, HMPREF1038_01058, HMPREF1038_01850, HMPREF1038_01370, HMPREF1038_02118, HMPREF1038_02119, HMPREF1038_01055, HMPREF1038_01866, HMPREF1038_00770, HMPREF1038_01851

Subsystem: Starch and sucrose metabolism